Fatty acid elongation in Corynebacterium resistens (strain DSM 45100 / JCM 12819 / GTC 2026)
Subsystem of Path2Models BMID000000140342, a genome-scale metabolic model of Corynebacterium resistens (strain DSM 45100 / JCM 12819 / GTC 2026). It holds 20 reactions and 12 genes.
The model assigns no subsystems; reactions are grouped by the KEGG pathway of their KEGG reaction, so a group may be only a fragment of its pathway. Arrows are two-way because the pipeline did not curate directions.

reaction | equation | compartment | EC | gene rule | PMID
MNXR343_i: butanoyl-CoA:acetyl-CoA C-butanoyltransferase | CoA + 3-oxohexanoyl-CoA ⇌ acetyl-CoA(4-) + butanoyl-CoA | intracellular | 2.3.1.155, 2.3.1.16, 2.3.1.9 | CRES_0563 or CRES_0919 or CRES_1674 | -
MNXR2901_i: (S)-hydroxyhexanoyl-CoA:NAD+ oxidoreductase | H(+) + NADH(2-) + 3-oxohexanoyl-CoA ⇌ (S)-3-hydroxyhexanoyl-CoA + NAD(+) | intracellular | 1.1.1.211, 1.1.1.35 | CRES_0562 | -
MNXR1866_i: (S)-Hydroxyhexanoyl-CoA hydro-lyase | H2O + trans-hex-2-enoyl-CoA ⇌ (S)-3-hydroxyhexanoyl-CoA | intracellular | 4.2.1.-, 4.2.1.17, 4.2.1.74 | CRES_0096 or CRES_0343 or CRES_0562 | -
MNXR2902_i: (S)-hydroxyoctanoyl-CoA:NAD+ oxidoreductase | H(+) + NADH(2-) + 3-oxooctanoyl-CoA ⇌ (S)-3-hydroxyoctanoyl-CoA + NAD(+) | intracellular | 1.1.1.211, 1.1.1.35 | CRES_0562 | -
MNXR1867_i: (S)-Hydroxyoctanoyl-CoA hydro-lyase | H2O + trans-oct-2-enoyl-CoA ⇌ (S)-3-hydroxyoctanoyl-CoA | intracellular | 4.2.1.17, 4.2.1.74 | CRES_0096 or CRES_0343 or CRES_0562 | -
MNXR2903_i: (S)-hydroxydecanoyl-CoA:NAD+ oxidoreductase | H(+) + NADH(2-) + 3-oxodecanoyl-CoA ⇌ (S)-3-hydroxydecanoyl-CoA + NAD(+) | intracellular | 1.1.1.211, 1.1.1.35 | CRES_0562 | -
MNXR1868_i: (S)-Hydroxydecanoyl-CoA hydro-lyase | H2O + trans-dec-2-enoyl-CoA ⇌ (S)-3-hydroxydecanoyl-CoA | intracellular | 4.2.1.17, 4.2.1.74 | CRES_0096 or CRES_0343 or CRES_0562 or MetaCyc_GIVW_1712_MONOMER | -
MNXR2904_i: (S)-3-hydroxydodecanoyl-CoA:NAD+ oxidoreductase | H(+) + NADH(2-) + 3-oxolauroyl-CoA ⇌ (S)-3-hydroxylauroyl-CoA + NAD(+) | intracellular | 1.1.1.211, 1.1.1.35 | CRES_0562 | -
MNXR1869_i: (S)-3-Hydroxydodecanoyl-CoA hydro-lyase | H2O + trans-dodec-2-enoyl-CoA(4-) ⇌ (S)-3-hydroxylauroyl-CoA | intracellular | 4.2.1.17, 4.2.1.74 | CRES_0096 or CRES_0343 or CRES_0562 | -
MNXR2905_i: (S)-3-Hydroxytetradecanoyl-CoA:NAD+ oxidoreductase | H(+) + NADH(2-) + 3-oxotetradecanoyl-CoA ⇌ (S)-3-hydroxytetradecanoyl-CoA + NAD(+) | intracellular | 1.1.1.211, 1.1.1.35 | CRES_0562 | -
MNXR1870_i: (S)-3-Hydroxytetradecanoyl-CoA hydro-lyase | H2O + trans-tetradec-2-enoyl-CoA ⇌ (S)-3-hydroxytetradecanoyl-CoA | intracellular | 4.2.1.17, 4.2.1.74 | CRES_0096 or CRES_0343 or CRES_0562 | -
MNXR2906_i: (S)-3-Hydroxyhexadecanoyl-CoA:NAD+ oxidoreductase | H(+) + NADH(2-) + 3-oxopalmitoyl-CoA(4-) ⇌ NAD(+) + (S)-3-hydroxypalmitoyl-CoA | intracellular | 1.1.1.211, 1.1.1.35 | CRES_0562 | -
MNXR1871_i: (S)-3-Hydroxyhexadecanoyl-CoA hydro-lyase | H2O + (E)-hexadec-2-enoyl-CoA ⇌ (S)-3-hydroxypalmitoyl-CoA | intracellular | 4.2.1.17, 4.2.1.74 | CRES_0096 or CRES_0343 or CRES_0562 | -
MNXR14765_i: hexadecanoyl-CoA:NADP+ trans-2-oxidoreductase | H(+) + (E)-hexadec-2-enoyl-CoA + NADPH ⇌ NADP(+) + palmitoyl-CoA | intracellular | 1.3.1.38, 1.3.1.8 | CRES_1991 | -
MNXR15513_i: trans-Tetradec-2-enoyl-CoA reductase | H(+) + NADPH + trans-tetradec-2-enoyl-CoA ⇌ myristoyl-CoA(4-) + NADP(+) | intracellular | 1.3.1.38, 1.3.1.8 | CRES_1991 | -
MNXR15466_i: trans-Dodec-2-enoyl-CoA reductase | H(+) + NADPH + trans-dodec-2-enoyl-CoA(4-) ⇌ lauroyl-CoA(4-) + NADP(+) | intracellular | 1.3.1.38, 1.3.1.8 | CRES_1991 | -
MNXR15771_i: trans-Dec-2-enoyl-CoA reductase | H(+) + trans-dec-2-enoyl-CoA + NADPH ⇌ decanoyl-CoA + NADP(+) | intracellular | 1.3.1.38, 1.3.1.8 | CRES_1991 | -
MNXR11079_i: trans-Oct-2-enoyl-CoA reductase | H(+) + NADPH + trans-oct-2-enoyl-CoA ⇌ octanoyl-CoA(4-) + NADP(+) | intracellular | 1.3.1.38, 1.3.1.8 | CRES_1991 | -
MNXR11078_i: trans-Hex-2-enoyl-CoA reductase | H(+) + NADPH + trans-hex-2-enoyl-CoA ⇌ NADP(+) + hexanoyl-CoA | intracellular | 1.3.1.38, 1.3.1.8 | CRES_1991 | -
MNXR1988_i: Palmitoyl-CoA hydrolase | H2O + palmitoyl-CoA ⇌ H(+) + palmitate + CoA | intracellular | 3.1.2.2, 3.1.2.22 | CRES_1140 or CRES_0674 or CRES_1965 or CRES_2107 | -

Genes: CRES_0563, CRES_0919, CRES_1674, CRES_0562, CRES_0096, CRES_0343, MetaCyc_GIVW_1712_MONOMER, CRES_1140, CRES_0674, CRES_1965, CRES_2107, CRES_1991